525284.18 (emmamglass/bacterialvaginosis_interactions): Transport
Organism: Gardnerella vaginalis ATCC 14019
65 reactions.
The model file names no subsystems; reactions are grouped by the subsystem or pathway that their identifiers have in BiGG, VMH, KEGG or MetaCyc, so a group may be only a fragment of its pathway.

1. catechol transport via diffusion (extracellular to periplasm) (rxn12789_c)
   Catechol [extracellular] <-> Catechol [cytosol]

2. D-alanyl-D-alanine (DalaDala) transport via diffusion (extracellular to periplasm) (rxn08099_c)
   Ala-Ala [extracellular] <-> Ala-Ala [cytosol]

3. Tetrathionate Reductase (rxn13752_c)
   Tetrathionate [extracellular] + methymenaquinol 7 [extracellular] <-> methylmenaquinone 7 [cytosol] + 2 H2S2O3 [cytosol]

4. Sulfite Reductase (methylmenaquinone) (rxn13746_c)
   Sulfite [extracellular] + 3 methymenaquinol 7 [extracellular] <-> 3 H2O [cytosol] + H2S [cytosol] + 3 methylmenaquinone 7 [cytosol]

5. Fe (III) Reductase (methylmenaquinone 7: 2H per 2 e-) (rxn13703_c)
   2 fe3 [extracellular] + methymenaquinol 7 [extracellular] <-> 2 Fe2+ [cytosol] + 2 H+ [cytosol] + methylmenaquinone 7 [cytosol]

6. Co(III) Reductase: S. oneidensis (rxn13679_c)
   2 Co3+ [extracellular] + methymenaquinol 7 [extracellular] <-> 2 H+ [cytosol] + 2 Co2+ [cytosol] + methylmenaquinone 7 [cytosol]

7. citrate transport in via Co complex (rxn05522_c)
   H+ [extracellular] + Citrate [extracellular] + Co2+ [extracellular] <-> H+ [cytosol] + Citrate [cytosol] + Co2+ [cytosol]

8. Dicarboxylate/tricarboxylate carrier (oaa:cit) (rxn34518_c)
   Citrate [extracellular] + Oxaloacetate [extracellular] <-> Citrate [cytosol] + Oxaloacetate [cytosol]

9. malate/oxaloacetate shuttle (rxn09836_c)
   Oxaloacetate [extracellular] + L-Malate [extracellular] <-> Oxaloacetate [cytosol] + L-Malate [cytosol]

10. UDP-N-acetyl-D-glucosamine transport via diffusion (extracellular to periplasm) (rxn09342_c)
   UDP-N-acetylglucosamine [extracellular] <-> UDP-N-acetylglucosamine [cytosol]

11. TRANS-RXN0-480.cp (rxn29220_c)
   Selenocysteine [extracellular] <-> Selenocysteine [cytosol]

12. fatty acid peroxisomal transport (rxn09842_c)
   tetracosanoate [extracellular] <-> tetracosanoate [cytosol]

13. Quinolinate reversible mitochondrial transport (rxn09716_c)
   Quinolinate [extracellular] <-> Quinolinate [cytosol]

14. Transport of dethiobiotin, mitochondrial (rxn13121_c)
   Dethiobiotin [extracellular] <-> Dethiobiotin [cytosol]

15. - (rxn32282_c)
   Malonyl-CoA [extracellular] <-> Malonyl-CoA [cytosol]

16. Light_rxn_1 (rxn31584_c)
   2 NADPH [cytosol] + O2 [cytosol] + 14 H+ [cytosol] -> 2 H2O [extracellular] + 12 H+ [extracellular] + 2 NADP [cytosol]

17. rxn11316 (rxn11316_c)
   3-Methyl-2-oxobutanoate [extracellular] <-> 3-Methyl-2-oxobutanoate [cytosol]

18. all-trans-Octaprenyl diphosphate (rxn09732_c)
   Farnesylfarnesylgeraniol [extracellular] <-> Farnesylfarnesylgeraniol [cytosol]

19. Acyl-[acyl-carrier-protein] transporter, mitochondrial (rxn13152_c)
   Acetyl-ACP [extracellular] <-> Acetyl-ACP [cytosol]

20. Dipeptide transport (ala-his) (rxn30265_c)
   L-ala-L-his [extracellular] <-> L-ala-L-his [cytosol]

21. fatty acid peroxisomal transport via ABC system (rxn09851_c)
   Tetradecenoyl-CoA [extracellular] + H2O [extracellular] + ATP [cytosol] <-> Tetradecenoyl-CoA [cytosol] + ADP [cytosol] + Phosphate [cytosol] + H+ [cytosol]

22. Acyl-[acyl-carrier-protein] transporter, mitochondrial (rxn13157_c)
   hexadecanoyl-acp [extracellular] <-> hexadecanoyl-acp [cytosol]

23. LalaDgluMdapDala (pentapeptide) transport via diffusion (extracellular to periplasm) (rxn08009_c)
   L-alanine-D-glutamate-meso-2,6-diaminoheptanedioate-D-alanine [extracellular] <-> L-alanine-D-glutamate-meso-2,6-diaminoheptanedioate-D-alanine [cytosol]

24. magnesium (Mg+2) transport in/out via proton antiport (periplasm) (rxn08921_c)
   Mg [extracellular] + 2 H+ [extracellular] <-> 2 H+ [cytosol] + Mg [cytosol]

25. L-Prolinylglycine transport via diffusion (extracellular to periplasm) (rxn09190_c)
   L-Prolinylglycine [extracellular] <-> L-Prolinylglycine [cytosol]

26. sulfite transport via diffusion (extracellular to periplasm) (rxn09260_c)
   Sulfite [extracellular] <-> Sulfite [cytosol]

27. TRANS-RXN0-478.cp (rxn29218_c)
   Selenate [extracellular] + H2O [extracellular] + ATP [cytosol] <-> ADP [cytosol] + Phosphate [cytosol] + H+ [cytosol] + Selenate [cytosol]

28. dAMP transport via diffusion (extracellular to periplasm) (rxn08303_c)
   dAMP [extracellular] <-> dAMP [cytosol]

29. 3-Methyl-2-oxopentanoate transport, diffusion, mitochondrial (rxn09798_c)
   3MOP [extracellular] <-> 3MOP [cytosol]

30. Chloride/Proton Antiport (rxn08233_c)
   2 Cl- [extracellular] + H+ [extracellular] <-> H+ [cytosol] + 2 Cl- [cytosol]

31. Dipeptide transport (ala-leu) (rxn30267_c)
   L-ala-L-leu [extracellular] <-> L-ala-L-leu [cytosol]

32. manganese transport in via proton symport (rxn05618_c), EC 2.A.55.-.-
   Mn2+ [extracellular] + H+ [extracellular] <-> Mn2+ [cytosol] + H+ [cytosol]

33. calcium (Ca+2) transport via diffusion (extracellular to periplasm) (rxn08186_c)
   Ca2+ [extracellular] <-> Ca2+ [cytosol]

34. Trans-Rxnavi-26524.Ce.Brachyexp.Cpd0-1133_Cpd0-1133 (rxn29628_c)
   Celloheptaose [extracellular] + H+ [extracellular] <-> H+ [cytosol] + Celloheptaose [cytosol]

35. 5-Methyltetrahydrofolate mitochondrial transport via diffusion (rxn09789_c)
   5-Methyltetrahydrofolate [extracellular] <-> 5-Methyltetrahydrofolate [cytosol]

36. squalene endoplamic reticular transport (rxn09639_c)
   Supraene [extracellular] <-> Supraene [cytosol]

37. Farnesyl Pyrophosphate Transport (rxn34371_c)
   Farnesyldiphosphate [extracellular] <-> Farnesyldiphosphate [cytosol]

38. Intracellular_FADH2_transport (rxn31570_c)
   FADH2 [extracellular] <-> FADH2 [cytosol]

39. Dipeptide transport (met-ala) (rxn30281_c)
   L-met-L-ala [extracellular] <-> L-met-L-ala [cytosol]

40. sphinganine 1-phosphate endoplasmic reticular transport (rxn13396_c)
   Sphinganine 1-phosphate [extracellular] <-> Sphinganine 1-phosphate [cytosol]

41. Fructoselysine transport via proton symport (periplasm) (rxn08533_c)
   fructoselysine [extracellular] + H+ [extracellular] <-> H+ [cytosol] + fructoselysine [cytosol]

42. electrogenic potassium:proton antiport (rxn41398_c)
   2 H+ [extracellular] + K+ [extracellular] <-> 2 H+ [cytosol] + K+ [cytosol]

43. TRANS-RXN0-479.cp (rxn29219_c)
   Selenite [extracellular] + H2O [extracellular] + ATP [cytosol] <-> ADP [cytosol] + Phosphate [cytosol] + H+ [cytosol] + Selenite [cytosol]

44. Dipeptide transport (ala-gln) (rxn30269_c)
   L-ala-L-gln [extracellular] <-> L-ala-L-gln [cytosol]

45. Mitochondrial thiamine pyrophosphate carrier 1 (rxn13096_c)
   TPP [extracellular] <-> TPP [cytosol]

46. Cotransport of L-serine and H+ (rxn42988_c)
   2 L-Serine [extracellular] + 2 H+ [extracellular] <-> 2 L-Serine [cytosol] + 2 H+ [cytosol]

47. sodium independent glutamine/arginine exchange (rxn27379_c)
   L-Arginine [extracellular] + L-Glutamine [extracellular] <-> L-Arginine [cytosol] + L-Glutamine [cytosol]

48. Cotransport of L-phenylalanine and H+ (rxn40745_c)
   2 L-Phenylalanine [extracellular] + 2 H+ [extracellular] <-> 2 L-Phenylalanine [cytosol] + 2 H+ [cytosol]

49. Cotransport of L-histidine and H+ (rxn44825_c)
   2 H+ [extracellular] + 2 L-Histidine [extracellular] <-> 2 H+ [cytosol] + 2 L-Histidine [cytosol]

50. Cotransport of L-glycine and H+ (rxn42058_c)
   2 Glycine [extracellular] + 2 H+ [extracellular] <-> 2 Glycine [cytosol] + 2 H+ [cytosol]

51. D-Glucose Transport Via Pep:Pyr Pts (rxn05226_c)
   D-Glucose [extracellular] + Phosphoenolpyruvate [cytosol] -> Pyruvate [cytosol] + D-glucose-6-phosphate [cytosol]

52. Cotransport of L-cysteine and H+ (rxn47074_c)
   2 H+ [extracellular] + 2 L-Cysteine [extracellular] <-> 2 H+ [cytosol] + 2 L-Cysteine [cytosol]

53. L-tyrosine transport via diffusion (extracellular to periplasm) (rxn09339_c)
   L-Tyrosine [extracellular] <-> L-Tyrosine [cytosol]

54. Cotransport of L-methionine and H+ (rxn47471_c)
   2 L-Methionine [extracellular] + 2 H+ [extracellular] <-> 2 L-Methionine [cytosol] + 2 H+ [cytosol]

55. Cotransport of L-alanine and H+ (rxn47859_c)
   2 L-Alanine [extracellular] + 2 H+ [extracellular] <-> 2 L-Alanine [cytosol] + 2 H+ [cytosol]

56. Trans-Rxnbwi-115637.Ce.Maizeexp.Asn_Asn (rxn05508_c)
   H+ [extracellular] + L-Asparagine [extracellular] <-> H+ [cytosol] + L-Asparagine [cytosol]

57. L-Valine Transport In Via Sodium Symport (rxn05242_c)
   L-Valine [extracellular] + Na+ [extracellular] <-> L-Valine [cytosol] + Na+ [cytosol]

58. aspartate-glutamate peroxisomal shuttle (rxn09865_c)
   L-Glutamate [extracellular] + L-Aspartate [extracellular] <-> L-Glutamate [cytosol] + L-Aspartate [cytosol]

59. - (rxn32502_c)
   L-Glutamate [extracellular] + L-Proline [extracellular] <-> L-Glutamate [cytosol] + L-Proline [cytosol]

60. L-Lysine Transport Out Via Proton Antiport Reversible (rxn05305_c)
   L-Lysine [extracellular] + H+ [extracellular] <-> L-Lysine [cytosol] + H+ [cytosol]

61. Nitrogen exchange, diffusion (rxn10577_c)
   N2 [extracellular] <-> N2 [cytosol]

62. Trans-Rxnbwi-115637.Ce.Maizeexp.Thr_Thr (rxn05300_c)
   H+ [extracellular] + L-Threonine [extracellular] <-> H+ [cytosol] + L-Threonine [cytosol]

63. Cotransport of L-leucine and H+ (rxn46214_c)
   2 H+ [extracellular] + 2 L-Leucine [extracellular] <-> 2 H+ [cytosol] + 2 L-Leucine [cytosol]

64. tryptophan uptake (rxn05222_c)
   L-Tryptophan [extracellular] <-> L-Tryptophan [cytosol]

65. Trans-Rxnbwi-115637.Ce.Maizeexp.Ile_Ile (rxn05244_c)
   H+ [extracellular] + L-Isoleucine [extracellular] <-> H+ [cytosol] + L-Isoleucine [cytosol]